Halo_GEM_v2 (Halo-GEM): genome-scale metabolic model of an organism that the file does not name (continued)
- [2Fe-2S] iron-sulfur cluster biosynthesis: 1, 1
- putrescine degradation IV;putrescine degradation V;putrescine degradation I: 1, 2
- 4-aminobutanoate degradation IV;L-glutamate degradation IV: 1, 1
- fatty acid biosynthesis initiation (bacteria and plants);biotin-carboxyl carrier protein assembly;candicidin biosynthesis;glyoxylate assimilation;3-hydroxypropanoate cycle;3-hydroxypropanoate/4-hydroxybutanate cycle: 1, 2
- assimilatory sulfate reduction II: 1, 1
- L-lysine fermentation to acetate and butanoate: 1, 1
- plastoquinol-9 biosynthesis I;vitamin E biosynthesis (tocopherols);L-tyrosine degradation I: 1, 1
- CDP-diacylglycerol biosynthesis III: 1, 1
- mono-trans, poly-cis decaprenyl phosphate biosynthesis: 1, 1
- guanosine deoxyribonucleotides de novo biosynthesis II: 1, 1
- 2-methylcitrate cycle II;L-isoleucine biosynthesis IV;2-methylcitrate cycle I;beta-alanine biosynthesis II: 1, 1
- L-homomethionine biosynthesis: 1, 1
- gondoate biosynthesis (anaerobic): 1, 1
- clavulanate biosynthesis: 1, 1
- biotin-carboxyl carrier protein assembly: 1, 1
- terminal olefins biosynthesis II: 1, 1
- acyl carrier protein activation;acyl carrier protein metabolism: 1, 1
- oxalate degradation VI;oxalate degradation III;formate oxidation to CO2;purine nucleobases degradation II (anaerobic);purine nucleobases degradation I (anaerobic): 1, 2
- palmitoleate biosynthesis I (from (5Z)-dodec-5-enoate);palmitoleate biosynthesis II (plants and bacteria): 1, 1
- UDP-N-acetyl-alpha-D-galactosaminuronate biosynthesis;UDP-2,3-diacetamido-2,3-dideoxy-alpha-D-mannuronate biosynthesis: 1, 1
- superpathway of (Kdo)2-lipid A biosynthesis: 1, 1
- guaiacylglycerol-beta-guaiacyl ether degradation: 1, 1
- photosynthesis light reactions: 1, 1
- L-threonine degradation V;2-oxobutanoate degradation I: 1, 1
- Fe(II) oxidation: 1, 3
- lipoate biosynthesis and incorporation I: 1, 1
- (8E,10E)-dodeca-8,10-dienol biosynthesis: 1, 1
- D-threitol degradation: 1, 1
- staphylopine biosynthesis: 1, 1
- Fe(II) oxidation;aerobic respiration I (cytochrome c);aerobic respiration III (alternative oxidase pathway);NADH to cytochrome bo oxidase electron transfer I;NADH to cytochrome bd oxidase electron transfer I;NAD/NADH phosphorylation and dephosphorylation: 1, 2
- pyruvate fermentation to acetone;L-lysine fermentation to acetate and butanoate: 1, 1
- L-arginine biosynthesis IV (archaebacteria): 1, 1
- ethylmalonyl-CoA pathway;acetyl-CoA fermentation to butanoate II: 1, 1
- biotin biosynthesis from 8-amino-7-oxononanoate II;biotin biosynthesis from 8-amino-7-oxononanoate I: 1, 1
- D-xylose degradation III;D-xylose degradation V;D-galactarate degradation II;D-glucarate degradation II;D-glucuronate degradation II;D-galacturonate degradation II;D-arabinose degradation III;trans-4-hydroxy-L-proline degradation II: 1, 1
- streptomycin biosynthesis;CDP-4-dehydro-3,6-dideoxy-D-glucose biosynthesis: 1, 1
- nitrate reduction VIIIb (dissimilatory);NADH to cytochrome bo oxidase electron transfer II;NADH to cytochrome bd oxidase electron transfer II;aerobic respiration II (cytochrome c) (yeast);NAD/NADP-NADH/NADPH mitochondrial interconversion (yeast): 1, 1
- glycerol-3-phosphate to cytochrome bo oxidase electron transfer;D-lactate to cytochrome bo oxidase electron transfer;pyruvate to cytochrome bo oxidase electron transfer;NADH to cytochrome bo oxidase electron transfer II;NADH to cytochrome bo oxidase electron transfer I;proline to cytochrome bo oxidase electron transfer;succinate to cytochrome bo oxidase electron transfer: 1, 4
- L-lysine degradation I;L-lysine degradation X;L-lysine degradation IV;L-lysine degradation III: 1, 4
- myo-inositol biosynthesis: 1, 1
- TCA cycle III (animals);aerobic respiration I (cytochrome c);aerobic respiration II (cytochrome c) (yeast);aerobic respiration III (alternative oxidase pathway);succinate to cytochrome bd oxidase electron transfer;succinate to cytochrome bo oxidase electron transfer: 1, 4
- 2-aminoethylphosphonate degradation II;2-aminoethylphosphonate degradation I: 1, 1
- (S)-lactate fermentation to propanoate, acetate and hydrogen;pyruvate fermentation to propanoate I;glycerol-3-phosphate to fumarate electron transfer;hydrogen to fumarate electron transfer;reductive TCA cycle II;incomplete reductive TCA cycle;reductive TCA cycle I;mixed acid fermentation;NADH to fumarate electron transfer;TCA cycle VI (Helicobacter): 1, 2
- nitrate reduction VIIIb (dissimilatory): 1, 1
- phenylacetate degradation I (aerobic);benzoyl-CoA degradation I (aerobic): 1, 1
- L-arginine biosynthesis II (acetyl cycle): 1, 1
- UMP biosynthesis I: 1, 1
- nitrate reduction IX (dissimilatory);nitrate reduction VIII (dissimilatory);nitrate reduction III (dissimilatory): 1, 2
- indolmycin biosynthesis;indole-3-acetate biosynthesis I: 1, 2
- fatty acid beta-oxidation I (generic): 1, 1
- NADH to hydrogen peroxide electron transfer;NADH to trimethylamine N-oxide electron transfer;NADH to dimethyl sulfoxide electron transfer;nitrate reduction VIII (dissimilatory);NADH to fumarate electron transfer: 1, 1
- 5-oxo-L-proline metabolism: 1, 1
- hydrogen sulfide biosynthesis II (mammalian): 1, 2
- glycerophosphodiester degradation;glycerol degradation I;glycerol-3-phosphate shuttle: 1, 1
- TCA cycle III (animals);TCA cycle V (2-oxoglutarate:ferredoxin oxidoreductase);methylaspartate cycle;TCA cycle II (plants and fungi);TCA cycle I (prokaryotic);partial TCA cycle (obligate autotrophs);TCA cycle VII (acetate-producers);TCA cycle IV (2-oxoglutarate decarboxylase);reductive TCA cycle II;reductive TCA cycle I;ethylene biosynthesis V (engineered);glyoxylate cycle;L-glutamine biosynthesis III;mixed acid fermentation;TCA cycle VI (Helicobacter): 1, 1
- L-alanine degradation I: 1, 1
- glucose and glucose-1-phosphate degradation;glucose degradation (oxidative);L-ascorbate biosynthesis VI (engineered pathway): 1, 1
- L-arginine biosynthesis III (via N-acetyl-L-citrulline);L-arginine biosynthesis II (acetyl cycle);L-ornithine biosynthesis I: 1, 1
- D-altritol and galactitol degradation: 1, 1
- butanol and isobutanol biosynthesis (engineered): 1, 1
- TCA cycle V (2-oxoglutarate:ferredoxin oxidoreductase);methylaspartate cycle;TCA cycle I (prokaryotic);partial TCA cycle (obligate autotrophs);TCA cycle VII (acetate-producers);TCA cycle IV (2-oxoglutarate decarboxylase);reductive TCA cycle I;NAD/NADP-NADH/NADPH cytosolic interconversion (yeast);ethylene biosynthesis V (engineered);L-glutamine biosynthesis III;mixed acid fermentation;TCA cycle VI (Helicobacter): 1, 1
- salinosporamide A biosynthesis: 1, 1
- reductive acetyl coenzyme A pathway I (homoacetogenic bacteria);carbon tetrachloride degradation II: 1, 1
- cannabinoid biosynthesis: 1, 1
- pentachlorophenol degradation: 1, 1
- picolinate degradation: 1, 1
- L-isoleucine degradation I: 1, 2
- adenosylcobalamin salvage from cobalamin;cobalamin salvage (eukaryotic): 1, 1
- chitin degradation III (Serratia);chitin degradation II (Vibrio): 1, 1
- digitoxigenin biosynthesis: 1, 1
- guanosine nucleotides degradation III;guanosine nucleotides degradation I;guanosine nucleotides degradation II: 1, 1
- nicotine degradation I (pyridine pathway);S-methyl-5-thio-alpha-D-ribose 1-phosphate degradation I: 1, 1
- UDP-N-acetyl-D-glucosamine biosynthesis II;anhydromuropeptides recycling I;UDP-N-acetyl-D-galactosamine biosynthesis II;UDP-N-acetyl-D-glucosamine biosynthesis I: 1, 1
- heme a biosynthesis: 1, 2
- cyclooctatin biosynthesis: 1, 1
- ketolysis;TCA cycle VI (Helicobacter): 1, 2
- L-ascorbate biosynthesis I (L-galactose pathway): 1, 1
- L-arginine degradation XII;L-arginine degradation IX (arginine:pyruvate transaminase pathway);L-arginine degradation VIII (arginine oxidase pathway);L-arginine degradation X (arginine monooxygenase pathway): 1, 1
- rutin degradation: 1, 1
- long chain fatty acid ester synthesis (engineered): 1, 1
- ammonia assimilation cycle II;L-glutamine biosynthesis III;L-glutamate biosynthesis V: 1, 1
- nylon-6 oligomer degradation: 1, 1
- ammonia assimilation cycle I;L-glutamate biosynthesis IV: 1, 2
- methylglyoxal degradation V: 1, 2
- L-glutamate degradation V (via hydroxyglutarate);pyruvate fermentation to acetate III;acetate and ATP formation from acetyl-CoA II: 1, 1
- ethanol degradation III;chitin degradation to ethanol;cis-genanyl-CoA degradation;acetate conversion to acetyl-CoA;ethanol degradation IV;ethanol degradation II: 1, 1
- L-glutamate degradation V (via hydroxyglutarate);methylaspartate cycle;4-aminobutanoate degradation V;ethylene biosynthesis IV (engineered);L-alanine degradation II (to D-lactate);L-glutamate degradation I: 1, 2
- NAD biosynthesis from 2-amino-3-carboxymuconate semialdehyde;NAD salvage pathway V (PNC V cycle);NAD salvage pathway II (PNC IV cycle);NAD salvage pathway I (PNC VI cycle);pyridine nucleotide cycling (plants);NAD de novo biosynthesis I (from aspartate): 1, 1
- L-threonine degradation II: 1, 2
- aerobactin biosynthesis: 1, 1
- photorespiration: 1, 7
- TCA cycle V (2-oxoglutarate:ferredoxin oxidoreductase);TCA cycle IV (2-oxoglutarate decarboxylase);glyoxylate cycle: 1, 1
- superpathway of L-aspartate and L-asparagine biosynthesis;L-glutamate degradation II: 1, 1
- sulfate activation for sulfonation: 1, 2
- arginomycin biosynthesis;blasticidin S biosynthesis: 1, 1
- UTP and CTP dephosphorylation I: 1, 3
- methanol oxidation to carbon dioxide;formaldehyde oxidation IV (thiol-independent): 1, 1
- methylamine degradation II: 1, 2
- L-arginine degradation VII (arginase 3 pathway);L-ornithine degradation I (L-proline biosynthesis): 1, 1
- L-phenylalanine biosynthesis II: 1, 1
- propanoyl-CoA degradation II;beta-alanine degradation II;myo-inositol degradation I;beta-alanine degradation I: 1, 4
- ethanol degradation III;hypotaurine degradation;ethanol degradation IV;ethanol degradation II: 1, 1
- 1,3-propanediol biosynthesis (engineered);glycolysis III (from glucose);glycolysis I (from glucose 6-phosphate);glycolysis II (from fructose 6-phosphate);formaldehyde assimilation II (assimilatory RuMP Cycle);glycolysis IV (plant cytosol): 1, 1
- glycolysis IV (plant cytosol): 1, 1
- urea degradation I: 1, 1
- nitrate reduction VI (assimilatory): 1, 1
- sucrose degradation V (sucrose alpha-glucosidase);sucrose degradation III (sucrose invertase): 1, 1
- sucrose degradation IV (sucrose phosphorylase): 1, 1
- 1,3-propanediol biosynthesis (engineered);glycerol-3-phosphate shuttle;phosphatidate biosynthesis (yeast): 1, 1
- diacylglycerol and triacylglycerol biosynthesis;CDP-diacylglycerol biosynthesis I: 1, 1
- mannitol cycle: 1, 1
- beta-alanine degradation II;beta-alanine biosynthesis II: 1, 3
- beta-alanine degradation I: 1, 6
- erythromycin D biosynthesis: 1, 1
- 2,4-dinitrotoluene degradation: 1, 4
- beta-alanine biosynthesis II: 1, 2
- 2-heptyl-3-hydroxy-4(1H)-quinolone biosynthesis;4-hydroxy-2(1H)-quinolone biosynthesis;aurachin A, B, C and D biosynthesis;aurachin RE biosynthesis;anthranilate degradation II (aerobic);anthranilate degradation III (anaerobic): 1, 1
- phosphatidylcholine resynthesis via glycerophosphocholine: 1, 1
- 1,3-propanediol biosynthesis (engineered);glycolysis V (Pyrococcus);glycolysis III (from glucose);gluconeogenesis II (Methanobacterium thermoautotrophicum);gluconeogenesis I;glycolysis I (from glucose 6-phosphate);sucrose biosynthesis I (from photosynthesis);glycolysis II (from fructose 6-phosphate);gluconeogenesis III;Calvin-Benson-Bassham cycle;formaldehyde assimilation III (dihydroxyacetone cycle);formaldehyde assimilation II (assimilatory RuMP Cycle);glycolysis IV (plant cytosol): 1, 1
- D-galactose degradation II: 1, 1
- putrescine degradation I: 1, 2
- L-glutamate degradation V (via hydroxyglutarate);4-aminobutanoate degradation V;succinate fermentation to butanoate;acetyl-CoA fermentation to butanoate II;gallate degradation III (anaerobic): 1, 3
- D-myo-inositol (1,4,5)-trisphosphate degradation: 1, 2
- L-alanine biosynthesis I: 1, 1
- adenine salvage: 1, 1
- L-Ndelta-acetylornithine biosynthesis;L-citrulline biosynthesis;(5R)-carbapenem carboxylate biosynthesis;L-proline degradation: 1, 2
- formaldehyde assimilation I (serine pathway);ethylmalonyl-CoA pathway: 1, 2
- sphingosine and sphingosine-1-phosphate metabolism;ceramide and sphingolipid recycling and degradation (yeast);palmitate biosynthesis II (bacteria and plant cytoplasm);stearate biosynthesis I (animals): 1, 1
- (S)-propane-1,2-diol degradation;L-threonine degradation I: 1, 2
- ketolysis;ketogenesis: 1, 1
- L-phenylalanine degradation IV (mammalian, via side chain): 1, 1
- guadinomine B biosynthesis;allantoin degradation IV (anaerobic);L-citrulline degradation: 1, 2
- benzoate biosynthesis I (CoA-dependent, beta-oxidative);salicortin biosynthesis;anaerobic aromatic compound degradation (Thauera aromatica);tetrahydroxyxanthone biosynthesis (from benzoate);benzoate degradation II (aerobic and anaerobic): 1, 1
- D-xylose degradation V: 1, 1
- phospholipid remodeling (phosphatidylethanolamine, yeast): 1, 1
- Entner-Doudoroff pathway III (semi-phosphorylative);Entner-Doudoroff pathway II (non-phosphorylative): 1, 3
- Calvin-Benson-Bassham cycle;Rubisco shunt: 1, 1
- 3,6-anhydro-alpha-L-galactopyranose degradation;4-deoxy-L-threo-hex-4-enopyranuronate degradation: 1, 1
- glycogen biosynthesis III (from alpha-maltose 1-phosphate);trehalose biosynthesis IV: 1, 2
- acyl carrier protein metabolism: 1, 1
- taurine degradation III: 1, 2
- 4-amino-2-methyl-5-phosphomethylpyrimidine biosynthesis;pyridoxal 5'-phosphate salvage II (plants): 1, 3
- vitamin B6 degradation: 1, 1
- L-tyrosine biosynthesis I;3-dimethylallyl-4-hydroxybenzoate biosynthesis: 1, 1
- Entner-Doudoroff pathway II (non-phosphorylative): 1, 1
- L-methionine biosynthesis II (plants);L-threonine biosynthesis: 1, 1
- L-methionine biosynthesis I: 1, 2
- very long chain fatty acid biosynthesis I: 1, 3
- superpathway of phospholipid biosynthesis II (plants);phosphatidylserine and phosphatidylethanolamine biosynthesis I: 1, 1
- Calvin-Benson-Bassham cycle;sedoheptulose bisphosphate bypass: 1, 1
- methylaspartate cycle;3-hydroxypropanoate cycle;3-hydroxypropanoate/4-hydroxybutanate cycle;anaerobic energy metabolism (invertebrates, mitochondrial);propanoyl CoA degradation I: 1, 3
- quinate degradation I: 1, 1
- nucleoside and nucleotide degradation (archaea);pyrimidine ribonucleosides degradation: 1, 1
- creatinine degradation I: 1, 1
- L-lysine degradation II (L-pipecolate pathway);2-amino-3-carboxymuconate semialdehyde degradation to glutaryl-CoA;L-lysine degradation XI (mammalian): 1, 1
- L-lysine biosynthesis IV;coenzyme B biosynthesis;L-lysine biosynthesis V: 1, 1
- octane oxidation: 1, 1
- phosphatidylserine and phosphatidylethanolamine biosynthesis I: 1, 1
- paspaline biosynthesis;stellatic acid biosynthesis;methyl phomopsenoate biosynthesis;ophiobolin F biosynthesis;fusicoccin A biosynthesis;brassicicene C biosynthesis;geranylgeranyl diphosphate biosynthesis;plaunotol biosynthesis: 1, 1
- thiamine salvage IV (yeast): 1, 1
- thiamine salvage IV (yeast);thiamine diphosphate biosynthesis IV (eukaryotes);thiamine diphosphate biosynthesis III (Staphylococcus): 1, 1
- L-histidine degradation I: 1, 1
- purine ribonucleosides degradation;inosine 5'-phosphate degradation;xanthine and xanthosine salvage: 1, 1
- L-lysine degradation III: 1, 7
- itaconate degradation: 1, 1
- shikimate degradation I: 1, 1
- allantoin degradation to ureidoglycolate II (ammonia producing);allantoin degradation to ureidoglycolate I (urea producing): 1, 1
- sulfolactate degradation III;(R)-cysteate degradation;coenzyme M biosynthesis II: 1, 2
- styrene degradation;phenylethylamine degradation II;L-phenylalanine degradation IV (mammalian, via side chain);phenylethylamine degradation I;L-phenylalanine degradation II (anaerobic): 1, 3
- sucrose degradation V (sucrose alpha-glucosidase): 1, 1
- L-cysteine degradation I: 1, 2
- L-tryptophan degradation to 2-amino-3-carboxymuconate semialdehyde;L-tryptophan degradation XI (mammalian, via kynurenine): 1, 1
- L-tryptophan degradation X (mammalian, via tryptamine): 1, 1
- type IV lipoteichoic acid biosynthesis (S. pneumoniae);alpha-diglucosyldiacylglycerol biosynthesis: 1, 1
- aromatic biogenic amine degradation (bacteria): 1, 1
- 2,3-dihydroxybenzoate degradation;4-amino-3-hydroxybenzoate degradation;catechol degradation to 2-hydroxypentadienoate II;protocatechuate degradation III (para-cleavage pathway): 1, 1
- pyruvate fermentation to (R)-acetoin I: 1, 3
- spermine biosynthesis;superpathway of polyamine biosynthesis II: 1, 1
- creatinine degradation II: 1, 1
- (R,R)-butanediol degradation;(R,R)-butanediol biosynthesis: 1, 3
- menaquinol-4 biosynthesis II: 1, 2
- 5-hydroxymethylfurfural degradation;furfural degradation: 1, 1
- 3-oxoadipate degradation: 1, 1
- indole-3-acetate biosynthesis II;indole-3-acetate biosynthesis IV (bacteria);indole-3-acetate biosynthesis III (bacteria): 1, 1
- glycerol degradation III: 1, 1
- propanoyl-CoA degradation II;beta-alanine biosynthesis II: 1, 1
- L-arginine degradation XII;L-arginine degradation IX (arginine:pyruvate transaminase pathway);L-arginine degradation VIII (arginine oxidase pathway): 1, 1
- L-arginine degradation X (arginine monooxygenase pathway): 1, 1
- L-carnitine biosynthesis: 1, 1
- aromatic biogenic amine degradation (bacteria);dopamine degradation: 1, 1
- ppGpp metabolism: 1, 1
- (S,S)-butanediol degradation;(S,S)-butanediol biosynthesis: 1, 2
- queuosine biosynthesis II (queuine salvage): 1, 1
- histamine degradation: 1, 1
- 4-hydroxymandelate degradation: 1, 2
- L-lysine biosynthesis I: 1, 1
- trans-3-hydroxy-L-proline degradation: 1, 1
- UDP-N-acetylmuramoyl-pentapeptide biosynthesis II (lysine-containing): 1, 2
- 6-gingerol analog biosynthesis (engineered): 1, 1
- serotonin degradation: 1, 1
- ubiquinol-6 biosynthesis from 4-aminobenzoate (yeast);ubiquinol-6 biosynthesis from 4-hydroxybenzoate (eukaryotic);ubiquinol-6 bypass biosynthesis (eukaryotic): 1, 1
- putrescine degradation III: 1, 1
- (Kdo)2-lipid A biosynthesis I (E. coli);superpathway of (Kdo)2-lipid A biosynthesis: 1, 2
- 1,2-dichloroethane degradation: 1, 1
- butachlor degradation;1,2-dichloroethane degradation: 1, 1
- toluene degradation to 2-hydroxypentadienoate (via 4-methylcatechol);androstenedione degradation;4-nitrotoluene degradation II: 1, 1
- 4-methylcatechol degradation (ortho cleavage): 1, 1
- benzoate biosynthesis I (CoA-dependent, beta-oxidative);ethylbenzene degradation (anaerobic);benzoyl-CoA biosynthesis;3-phenylpropanoate degradation: 1, 3
- acrylonitrile degradation I: 1, 1
- toluene degradation to benzoyl-CoA (anaerobic): 1, 1
- taurine degradation I: 1, 1
- toluene degradation to 2-hydroxypentadienoate (via 4-methylcatechol);toluene degradation to 4-methylphenol: 1, 1
- nitrate reduction IV (dissimilatory): 1, 1
- bile acids degradation;glycocholate metabolism (bacteria): 1, 3
- catechol degradation to beta-ketoadipate: 1, 1
- (R)-cysteate degradation;coenzyme M biosynthesis I: 1, 1
- patulin biosynthesis: 1, 1
- rhizobactin 1021 biosynthesis;baumannoferrin biosynthesis;norspermidine biosynthesis: 1, 1
- stearate biosynthesis I (animals): 1, 5
- gallate degradation III (anaerobic): 1, 3
- citronellol degradation: 1, 1
- juvenile hormone III biosynthesis II;juvenile hormone III biosynthesis I: 1, 1
- L-arginine degradation IX (arginine:pyruvate transaminase pathway): 1, 1
- methylerythritol phosphate pathway II: 1, 1
- pyruvate fermentation to (S)-acetoin: 1, 2
- androstenedione degradation;(S)-propane-1,2-diol degradation: 1, 1
- L-arginine biosynthesis III (via N-acetyl-L-citrulline): 1, 2
- actinorhodin biosynthesis: 1, 1
- seleno-amino acid biosynthesis (plants): 1, 2
- CDP-diacylglycerol biosynthesis II: 1, 1
- methanesulfonate degradation: 1, 1
- GDP-D-glycero-alpha-D-manno-heptose biosynthesis: 1, 1
- myo-, chiro- and scyllo-inositol degradation: 1, 1
- base-degraded thiamine salvage: 1, 1
- meso-butanediol biosynthesis II: 1, 1
- meso-butanediol biosynthesis I: 1, 2
- methylaspartate cycle: 1, 1
- ophthalmate biosynthesis: 1, 2
- L-malate degradation I: 1, 1
- L-ascorbate biosynthesis IV: 1, 0
- L-leucine biosynthesis;3-methylbutanol biosynthesis (engineered): 1, 0
- L-lysine degradation VI;L-lysine degradation IX;L-lysine degradation VIII: 1, 0
- L-dopa and L-dopachrome biosynthesis;betacyanin biosynthesis: 1, 0
- ascorbate recycling (cytosolic);ascorbate glutathione cycle: 1, 0
- L-dopa and L-dopachrome biosynthesis: 1, 0
- eumelanin biosynthesis: 1, 0
- L-threonine degradation III (to methylglyoxal);aminopropanol phosphate biosynthesis II: 1, 0
- 1,8-cineole degradation: 1, 0
- sanguinarine and macarpine biosynthesis: 1, 0
- morphine biosynthesis: 1, 0
- uracil degradation III;cyanuric acid degradation II;cyanuric acid degradation I;urea degradation I;allantoin degradation IV (anaerobic);L-citrulline degradation;cyanate degradation: 1, 0
- superpathway of ornithine degradation;spermine and spermidine degradation II;putrescine degradation IV: 1, 0
- methiin metabolism;ethiin metabolism;alliin metabolism;propanethial S-oxide biosynthesis;(Z)-phenylmethanethial S-oxide biosynthesis: 1, 0
- amaranthin biosynthesis: 1, 0
- betaxanthin biosynthesis: 1, 0
- betaxanthin biosynthesis (via dopamine): 1, 0
- limonene degradation II (L-limonene): 1, 0
- limonene degradation I (D-limonene): 1, 0
- lotaustralin biosynthesis: 1, 0
- linamarin biosynthesis: 1, 0
- prunasin and amygdalin biosynthesis: 1, 0
- ethylene biosynthesis II (microbes): 1, 0
- formaldehyde oxidation III (mycothiol-dependent): 1, 0
- 5-hydroxymethylfurfural degradation: 1, 0
- noscapine biosynthesis: 1, 0
- Alanine, aspartate and glutamate metabolism: 1, 1
- Alanine, aspartate and glutamate metabolism;Arginine and proline metabolism: 1, 2
- Galactose metabolism;Starch and sucrose metabolism: 1, 2
- Phenylalanine, tyrosine and tryptophan biosynthesis: 1, 4
- Carbon fixation in photosynthetic organisms: 1, 1
- Galactose metabolism: 1, 1
- Butanoate metabolism: 1, 1
- Glycine, serine and threonine metabolism;Glyoxylate and dicarboxylate metabolism;Methane metabolism: 1, 3
- Taurine and hypotaurine metabolism: 1, 2
- Glycine, serine and threonine metabolism;Cysteine and methionine metabolism;Lysine biosynthesis: 1, 1
- Glycolysis / Gluconeogenesis;Galactose metabolism;Amino sugar and nucleotide sugar metabolism: 1, 1
- Fructose and mannose metabolism;Amino sugar and nucleotide sugar metabolism: 1, 1
- C5-Branched dibasic acid metabolism: 1, 2
- Glycolysis / Gluconeogenesis;Amino sugar and nucleotide sugar metabolism: 1, 1
- Glycolysis / Gluconeogenesis;Pentose phosphate pathway;Amino sugar and nucleotide sugar metabolism: 1, 2
- Amino sugar and nucleotide sugar metabolism;Peptidoglycan biosynthesis: 1, 1
- Monobactam biosynthesis;Lysine biosynthesis: 1, 1
- Histidine metabolism: 1, 1
- Glycosphingolipid biosynthesis - globo and isoglobo series: 1, 1
- Glycosphingolipid biosynthesis - ganglio series: 1, 1
- Penicillin and cephalosporin biosynthesis: 1, 3
- Biosynthesis of ansamycins: 1, 1
- Biosynthesis of vancomycin group antibiotics: 1, 1
- Linoleic acid metabolism: 1, 1
- Glycolysis / Gluconeogenesis;Citrate cycle (TCA cycle);Valine, leucine and isoleucine degradation;Pyruvate metabolism;Propanoate metabolism: 1, 2
- Geraniol degradation: 1, 1
- Fluorobenzoate degradation: 1, 1
- Starch and sucrose metabolism;Streptomycin biosynthesis: 1, 2
- Chlorocyclohexane and chlorobenzene degradation;Benzoate degradation: 1, 1
- Phosphonate and phosphinate metabolism: 1, 3
- Steroid degradation: 1, 5
- Ascorbate and aldarate metabolism: 1, 1
- Glycerolipid metabolism: 1, 2
- Biosynthesis of secondary metabolites - unclassified: 1, 2
- Biosynthesis of enediyne antibiotics: 1, 1
- Various types of N-glycan biosynthesis: 1, 1
- Purine metabolism: 1, 1
- Pentose and glucuronate interconversions: 1, 3
- Lysine biosynthesis: 1, 0
- folate transformations I;formaldehyde oxidation VII (THF pathway);formate assimilation into 5,10-methylenetetrahydrofolate;folate transformations III (E. coli);folate transformations II (plants);tetrahydrofolate salvage from 5,10-methenyltetrahydrofolate;purine nucleobases degradation I (anaerobic);purine nucleobases degradation II (anaerobic);reductive acetyl coenzyme A pathway I (homoacetogenic bacteria);L-histidine degradation III: 1, 2
- folate transformations I;folate transformations III (E. coli);reductive acetyl coenzyme A pathway I (homoacetogenic bacteria);folate transformations II (plants): 1, 2
- folate transformations I;formaldehyde oxidation VII (THF pathway);formate assimilation into 5,10-methylenetetrahydrofolate;folate transformations III (E. coli);folate transformations II (plants);purine nucleobases degradation II (anaerobic);reductive acetyl coenzyme A pathway I (homoacetogenic bacteria): 1, 2
- tRNA-uridine 2-thiolation (yeast mitochondria): 1, 1
- folate transformations III (E. coli);folate transformations II (plants);pyrimidine deoxyribonucleotides biosynthesis from CTP;pyrimidine deoxyribonucleosides salvage;pyrimidine deoxyribonucleotides de novo biosynthesis IV;pyrimidine deoxyribonucleotides de novo biosynthesis I;superpathway of pyrimidine deoxyribonucleotides de novo biosynthesis (E. coli);pyrimidine deoxyribonucleotides de novo biosynthesis II: 1, 1
- folate transformations II (plants): 1, 2
- folate transformations I;folate transformations III (E. coli);folate transformations II (plants): 1, 1
- dimethylsulfoniopropanoate degradation III (demethylation): 1, 1
- tetrahydrofolate salvage from 5,10-methenyltetrahydrofolate;5-aminoimidazole ribonucleotide biosynthesis I: 1, 1
- folate transformations I;photorespiration;folate transformations III (E. coli);folate transformations II (plants): 1, 3
- phosphopantothenate biosynthesis I: 1, 1
- folate transformations I;formaldehyde assimilation I (serine pathway);photorespiration;folate transformations III (E. coli);folate polyglutamylation;glycine betaine degradation II (mammalian);folate transformations II (plants);purine nucleobases degradation II (anaerobic);glycine biosynthesis I;glycine betaine degradation I: 1, 2
- folate transformations I;L-methionine biosynthesis IV (archaea);L-methionine biosynthesis I;L-methionine biosynthesis III;folate transformations III (E. coli);folate transformations II (plants);L-methionine salvage from L-homocysteine: 1, 1
- folate transformations III (E. coli);tetrahydrofolate biosynthesis;folate transformations II (plants): 1, 1
- inosine-5'-phosphate biosynthesis I;inosine-5'-phosphate biosynthesis II: 1, 1
- folate transformations I;formaldehyde oxidation VII (THF pathway);purine nucleobases degradation II (anaerobic);purine nucleobases degradation I (anaerobic): 1, 3
- lipoate biosynthesis and incorporation I;lipoate biosynthesis and incorporation III (Bacillus);lipoate biosynthesis and incorporation II: 1, 1
- nitrate reduction I (denitrification);nitrate reduction VII (denitrification): 1, 1
- oleandomycin activation/inactivation: 1, 4
- NAD phosphorylation and dephosphorylation;NAD phosphorylation and transhydrogenation: 1, 2
- arsenate detoxification III (thioredoxin);arsenate detoxification II (glutaredoxin): 1, 1
- poly(glycerol phosphate) wall teichoic acid biosynthesis: 1, 1
- poly(3-O-beta-D-glucopyranosyl-N-acetylgalactosamine 1-phosphate) wall teichoic acid biosynthesis: 1, 1

Biomass reaction Biomass_v1: 0.000223 10-Formyltetrahydrofolate [cytosol] + 0.000223 2-Octaprenyl-6-hydroxyphenol [cytosol] + 2.6e-05 [2Fe-2S] iron-sulfur cluster [cytosol] + 75.3772 ATP [cytosol] + 2e-06 Biotin [cytosol] + 0.000576 Coenzyme A [cytosol] + 70.0288 H2O [cytosol] + 0.00026 [4Fe-4S] iron-sulfur cluster [cytosol] + 5.5e-05 Undecaprenyl diphosphate [cytosol] + 0.013894 Two disacharide linked murein units, pentapeptide crosslinked tetrapeptide (A2pm->D-ala) (middle of chain) [periplasm] + 0.000223 Flavin adenine dinucleotide oxidized [cytosol] + 0.000223 5,10-Methylenetetrahydrofolate [cytosol] + 0.000447 Nicotinamide adenine dinucleotide phosphate [cytosol] + 0.001831 Nicotinamide adenine dinucleotide [cytosol] + 0.000223 Protoheme [cytosol] + 0.000223 Pyridoxal 5'-phosphate [cytosol] + 0.000223 Riboflavin [cytosol] + 0.000223 S-Adenosyl-L-methionine [cytosol] + 0.000223 Siroheme [cytosol] + 9.8e-05 Succinyl-CoA [cytosol] + 0.000223 5,6,7,8-Tetrahydrofolate [cytosol] + 0.000223 Thiamine diphosphate [cytosol] + DNA [cytosol] + ions [cytosol] + Lipids c [cytosol] + protein [cytosol] + RNA c [cytosol] => 75.3772 ADP [cytosol] + 75.3732 Phosphate [cytosol] + 0.773903 Diphosphate [cytosol] + 75.3772 H+ [cytosol]